Vitamin B6 metabolism in Rubrobacter xylanophilus
Subsystem of 49319.0 (lanl/friendlyNets), a genome-scale metabolic model of Rubrobacter xylanophilus. It holds 9 reactions and 7 genes.
The model file names no subsystems; reactions are grouped by the subsystem or pathway that their identifiers have in BiGG, VMH, KEGG or MetaCyc, so a group may be only a fragment of its pathway.

- 4-(Phosphonooxy)-threonine + NAD ⇌ 2-Amino-3-oxo-4-phosphonooxybutyrate + NADH + H+ in the cytosol. NAD-dependent threonine 4-phosphate dehydrogenase (EC 1.1.1.262), encoded by WP_197735480.1.
- H2O + 4-(Phosphonooxy)-threonine → 4-Hydroxy-L-threonine + Phosphate in the cytosol. O-Phospho-4-hydroxy-L-threonine phospho-lyase (adding water) (EC 4.2.3.1), encoded by WP_143528604.1.
- Pyridoxol + ATP → Pyridoxine phosphate + ADP + H+ in the cytosol. ATP:pyridoxine 5'-phosphotransferase (EC 2.7.1.-, 2.7.1.35), encoded by WP_244299791.1.
- O2 + Pyridoxine phosphate → Pyridoxal phosphate + H2O2 in the cytosol. Pyridoxine 5-phosphate:oxygen oxidoreductase (deaminating) (EC 1.4.3.5), encoded by WP_143527756.1.
- H2O + Pyridoxal phosphate → Pyridoxal + Phosphate in the cytosol. pyridoxal-5'-phosphate phosphohydrolase (EC 3.1.3.74), encoded by WP_143527092.1.
- ATP + Pyridoxal → ADP + Pyridoxal phosphate + H+ in the cytosol. ATP:pyridoxal 5'-phosphotransferase (EC 2.7.1.35), encoded by WP_244299791.1.
- PM + ATP → ADP + H+ + Pyridoxamine phosphate in the cytosol. ATP:pyridoxal 5'-phosphotransferase (EC 2.7.1.35), encoded by WP_244299791.1.
- Pyridoxamine phosphate + H2O + O2 → Pyridoxal phosphate + NH3 + H2O2 in the cytosol. Pyridoxamine-5'-phosphate:oxygen oxidoreductase (deaminating) (EC 1.4.3.5), encoded by WP_143527756.1.
- L-Glutamine + Glyceraldehyde3-phosphate + D-Ribulose5-phosphate → 3 H2O + Phosphate + Pyridoxal phosphate + L-Glutamate + H+ in the cytosol. Pyridoxal 5-phosphate synthase, encoded by WP_274596096.1 or WP_143526882.1.